C_symbiosum (DriesClose/Validation-PaRMMoSaHN): UTP and CTP dephosphorylation II
Organism: an organism or community that the file does not name
3 reactions and 25 genes.

1. ATP phosphohydrolase (protein-secreting), EC 7.1.2.2, 3.6.3.14
   H2O + ATP -> Phosphate + H+ + ADP  (cytosol)
   Genes: ((NOEMGP_14050 or NOEMGP_15090 or NOEMGP_17250) and (NOEMGP_17260 or NOEMGP_20690)) or NOEMGP_01070 or NOEMGP_04940 or NOEMGP_04945 or NOEMGP_05380 or NOEMGP_05385 or NOEMGP_06545 or NOEMGP_06730 or NOEMGP_08180 or NOEMGP_08330 or NOEMGP_09360 or NOEMGP_10235 or NOEMGP_11390 or NOEMGP_11760 or NOEMGP_11965 or NOEMGP_14830 or NOEMGP_15755 or NOEMGP_16685 or NOEMGP_17965 or NOEMGP_21585
   KEGG R00086; MetaNetX MNXR96131

2. UTP:ammonia ligase(ADP-forming), EC 6.3.4.2
   NH3 + ATP + UTP -> Phosphate + 2 H+ + ADP + CTP  (cytosol)
   Genes: NOEMGP_09085
   KEGG R00571; MetaNetX MNXR96944

3. UTP:L-glutamine amido-ligase (ADP-forming), EC 6.3.4.2
   H2O + ATP + L-Glutamine + UTP -> Phosphate + 2 H+ + ADP + L-Glutamate + CTP  (cytosol)
   Genes: NOEMGP_09085
   KEGG R00573; MetaNetX MNXR96945